A KEGG organism pathway
Organism: Zymomonas mobilis subsp. pomaceae ATCC 29192 (Prokaryotes > Bacteria > Alphaproteobacteria > Zymomonas)
Projected from a reference pathway through KEGG orthologs, so not all of it need apply to this organism.

Reactions:
3-Cyano-L-alanine => gamma-Glutamyl-beta-cyanoalanine. 3-Cyano-L-alanine + L-Glutamate <=> gamma-Glutamyl-beta-cyanoalanine + H2O (R03970, EC 2.3.2.2). Catalysed by gamma-glutamyltranspeptidase / glutathione hydrolase: Zymop_1677.
3-Aminopropiononitrile => gamma-Glutamyl-beta-aminopropiononitrile. 3-Aminopropiononitrile + L-Glutamate <=> gamma-Glutamyl-beta-aminopropiononitrile + H2O (R03971, EC 2.3.2.2). Catalysed by gamma-glutamyltranspeptidase / glutathione hydrolase: Zymop_1677.
Glycine <=> L-Serine. 5,10-Methylenetetrahydrofolate + Glycine + H2O <=> Tetrahydrofolate + L-Serine (R00945, EC 2.1.2.1). Catalysed by glycine hydroxymethyltransferase: Zymop_0102.

Name of this pathway: Cyanoamino acid metabolism - Zymomonas mobilis subsp. pomaceae ATCC 29192
KEGG pathway zmp00460
Class: Metabolism > Metabolism of other amino acids
